Gut microbiome atlas model msp_1160, a genome-scale metabolic model of [Clostridiaceae] bacterium CIM:MAG 987 / [Clostridium] sp. CAG:533 (metagenomic species pangenome msp_1160): subsystems with one or two reactions
The model file names no subsystems; reactions are grouped by the subsystem or pathway that their identifiers have in BiGG, VMH, KEGG or MetaCyc, so a group may be only a fragment of its pathway.

1. Pyrophosphate phosphohydrolase, EC 3.6.1.1
   H2O + PPi -> 2 Phosphate + 2 H+  (cytosol)
Subsystem: (aminomethyl)phosphonate degradation

1. Putrescine:putrescine 4-aminobutyltransferase (ammonia-forming), EC 2.5.1.44
   2 Putrescine <-> NH3 + Homospermidine  (cytosol)
Subsystem: Tropane, piperidine and pyridine alkaloid biosynthesis

1. ATP:pyridoxal 5'-phosphotransferase, EC 2.7.1.35
   ATP + Pyridoxal -> ADP + Pyridoxal phosphate  (cytosol)
2. O-Phospho-4-hydroxy-L-threonine:2-oxoglutarate aminotransferase, EC 2.6.1.52
   2-Oxoglutarate + 4-(Phosphonooxy)-threonine <-> L-Glutamate + 2-Oxo-3-hydroxy-4-phosphobutanoate  (cytosol)
Subsystem: Vitamin B6 metabolism

1. pyruvate:NAD+ 2-oxidoreductase (CoA-acetylating), EC 1.2.4.1, 1.8.1.4, 2.3.1.12, 1.2.1.51
   NAD + CoA + Pyruvate -> NADH + CO2 + Acetyl-CoA  (cytosol)
Subsystem: pyruvate fermentation to acetate and lactate I

1. Superoxide:superoxide oxidoreductase, EC 1.15.1.1
   2 O2- -> O2 + H2O2  (cytosol)
Subsystem: superoxide radicals degradation

1. Pyruvate:carbon-dioxide ligase (ADP-forming), EC 6.4.1.1
   ATP + Pyruvate + H2CO3 <-> ADP + Phosphate + Oxaloacetate + H+  (cytosol)
Subsystem: Citrate cycle (TCA cycle)

1. L-Alanine racemase, EC 5.1.1.1
   L-Alanine <-> D-Alanine  (cytosol)
2. D-AlanineD-Alanine ligase (ADP-forming), EC 6.3.2.4
   ATP + 2 D-Alanine -> ADP + Phosphate + H+ + Ala-Ala  (cytosol)
Subsystem: D-Alanine metabolism

1. (S)-3-Hydroxy-3-methylglutaryl-CoA acetoacetate-lyase, EC 4.1.3.4
   HMG-CoA <-> Acetyl-CoA + Acetoacetate  (cytosol)
2. Succinyl-CoA:3-oxo-acid CoA-transferase, EC 2.8.3.5
   Succinyl-CoA + Acetoacetate <-> Succinate + Acetoacetyl-CoA  (cytosol)
Subsystem: Synthesis and degradation of ketone bodies

1. glutathione hydralase (periplasmic), EC 2.3.2.2, 3.4.11.4
   H2O + GSH <-> L-Glutamate + Cys-Gly  (cytosol)
2. membrane alanyl aminopeptidase, EC 3.4.11.2, 3.4.11.1, 3.4.11.23, 3.4.13.3
   H2O + Cys-Gly <-> Glycine + L-Cysteine  (cytosol)
Subsystem: Glutathione metabolism

1. 3'-Phospho-5'-adenylyl sulfate 3'(2')-phosphohydrolase, EC 3.1.3.7
   H2O + 3-phosphoadenylylsulfate -> Phosphate + H+ + APS  (cytosol)
2. Sulfite:oxygen oxidoreductase, EC 1.8.3.1
   H2O + O2 + Sulfite -> H2O2 + Sulfate + H+  (cytosol)
Subsystem: Sulfur metabolism

1. ATP:D-fructose-6-phosphate 1-phosphotransferase, EC 2.7.1.11
   ATP + D-fructose-6-phosphate -> ADP + D-fructose-1,6-bisphosphate  (cytosol)
Subsystem: Methane metabolism

1. D-Fructose-6-phosphate D-erythrose-4-phosphate-lyase, EC 4.1.2.9, 4.1.2.22
   Phosphate + H+ + D-fructose-6-phosphate -> H2O + Acetylphosphate + D-Erythrose4-phosphate  (cytosol)
2. D-Fructose 6-phosphate:D-glyceraldehyde-3-phosphate glycolaldehyde, EC 2.2.1.1
   D-fructose-6-phosphate + Glyceraldehyde3-phosphate <-> D-Xylulose5-phosphate + D-Erythrose4-phosphate  (cytosol)
Subsystem: Carbon fixation in photosynthetic organisms

1. acetyl-CoA:phosphate acetyltransferase, EC 2.3.1.8
   Phosphate + H+ + Propionyl-CoA <-> CoA + Propionyl phosphate  (cytosol)
2. ATP:acetate phosphotransferase, EC 2.7.2.1, 2.7.2.15
   ADP + Propionyl phosphate -> ATP + H+ + Propionate  (cytosol)
Subsystem: Propanoate metabolism

1. Biotin:CoA ligase (AMP-forming), EC 6.2.1.11, 6.3.4.9, 6.3.4.10, 6.3.4.11, 6.3.4.15
   PPi + Biotinyl-5-AMP -> ATP + H+ + BIOT  (cytosol)
2. Biotinyl-5'-AMP:apo-[carboxylase] ligase (AMP-forming), EC 6.3.4.9, 6.3.4.10, 6.3.4.11, 6.3.4.15
   Biotinyl-5-AMP + Apo-[carboxylase] -> AMP + Holo-[carboxylase]  (cytosol)
Subsystem: Biotin metabolism

1. L-Histidine:beta-alanine ligase (AMP-forming), EC 6.3.2.11
   ATP + beta-Alanine + L-Histidine -> PPi + AMP + Carnosine  (cytosol)
2. N(pai)-Methyl-L-histidine:beta-alanine ligase (AMP-forming), EC 3.4.13.20, 6.3.2.11
   ATP + beta-Alanine + 1-Methylhistidine -> PPi + AMP + Anserine  (cytosol)
Subsystem: Histidine metabolism

1. myo-Inositol 1-phosphate phosphahydrolase, EC 3.1.3.25
   H2O + Inositol 1-phosphate -> Phosphate + H+ + L-Inositol  (cytosol)
2. myo-Inositol 4-phosphate phosphahydrolase, EC 3.1.3.25
   H2O + Inositol 4-phosphate -> Phosphate + H+ + L-Inositol  (cytosol)
Subsystem: Inositol phosphate metabolism

1. ATP:carbamate phosphotransferase, EC 2.7.2.2
   ADP + Carbamoylphosphate -> ATP + H+ + Carbamate  (cytosol)
2. ethylnitronate:oxygen 2-oxidoreductase (nitrite-forming), EC 1.13.12.16
   O2 + FMNH2 + Ethylnitronate -> H2O + FMN + Acetaldehyde + Nitrite  (cytosol)
Subsystem: Nitrogen metabolism

1. L-Xylulose 1-phosphate lactaldehyde-lyase, EC 4.1.2.19
   L-Xylulose 1-phosphate -> Glycerone-phosphate + Glycolaldehyde  (cytosol)
Subsystem: Pentose and glucuronate interconversions

1. ATP:Sedoheptulose 7-phosphate 1-phosphotransferase, EC 2.7.1.11
   ATP + Sedoheptulose7-phosphate -> ADP + Sedoheptulose 1,7-bisphosphate  (cytosol)
Subsystem: sedoheptulose bisphosphate bypass

1. Spermidine:putrescine 4-aminobutyltransferase, EC 2.5.1.45, 2.5.1.44
   Putrescine + Spermidine <-> 1,3-Propanediamine + Homospermidine  (cytosol)
Subsystem: homospermidine biosynthesis

1. (S)-3-Hydroxybutanoyl-CoA:NADP+ oxidoreductase, EC 1.1.1.157
   NADPH + H+ + Acetoacetyl-CoA -> NADP + (S)-3-Hydroxybutyryl-CoA  (cytosol)
2. 2-hydroxymuconic semi-aldehyde, EC 3.7.1.9
   H2O + 2-Hydroxymuconic semialdehyde -> Formate + H+ + Oxopent-4-enoate  (cytosol)
Subsystem: Benzoate degradation

1. L-Aspartate-4-semialdehyde hydro-lyase (adding pyruvate and, EC 4.2.1.52
   Pyruvate + L-Aspartate4-semialdehyde -> 2 H2O + H+ + Dihydrodipicolinate  (cytosol)
Subsystem: L-lysine biosynthesis I

1. 5,10-Methylenetetrahydrofolate:glycine hydroxymethyltransferase, EC 2.1.2.1, 4.1.2.-
   Glycine + 4-Trimethylammoniobutanal <-> 3-Hydroxy-N6,N6,N6-trimethyl-L-lysine  (cytosol)
Subsystem: Lysine degradation

1. 2-Amino-4-hydroxy-6-(D-erythro-1,2,3-trihydroxypropyl)-7,8-, EC 4.1.2.25
   Dihydroneopterin <-> Glycolaldehyde + 6-hydroxymethyl dihydropterin  (cytosol)
2. ATP:2-amino-4-hydroxy-6-hydroxymethyl-7,8-dihydropteridine, EC 2.7.6.3
   ATP + 6-hydroxymethyl dihydropterin -> AMP + 2-Amino-4-hydroxy-6-hydroxymethyl-7-8-dihydropteridinediphosphate  (cytosol)
Subsystem: Folate biosynthesis

1. O3-Acetyl-L-serine acetate-lyase (adding hydrogen sulfide), EC 2.5.1.47
   O-Acetyl-L-serine + Selenide <-> Acetate + H+ + Selenocysteine  (cytosol)
Subsystem: superpathway of seleno-compound metabolism

1. D-threo-2,4-diaminopentanoate:NADP+ oxidoreductase(phosphorylating), EC 1.2.1.12, 1.4.1.12
   H2O + NADP + 2,4-Diaminopentanoate <-> NADPH + NH3 + H+ + 2-Amino-4-oxopentanoate  (cytosol)
Subsystem: D-Arginine and D-ornithine metabolism

1. Selenomethionine methanethiol-lyase (deaminating), EC 4.4.1.11
   H2O + Selenomethionine <-> NH3 + 2-Oxobutyrate + Methaneselenol  (cytosol)
2. Hydrogen selenide:NADP+ oxidoreductase, EC 1.8.1.-
   3 NADPH + 3 H+ + Selenite -> 3 H2O + 3 NADP + Selenide  (cytosol)
Subsystem: Selenocompound metabolism

1. 3-Ketolactose galactohydrolase, EC 3.2.1.23
   H2O + 3-Ketolactose -> beta-D-Glucose + 3-Keto-beta-D-galactose  (cytosol)
Subsystem: lactose degradation II

1. NADPH:p-benzoquinone oxidoreductase, EC 1.6.5.6, 1.6.5.2
   NADPH + H+ + Chinone -> NADP + Quinol  (cytosol)
2. Acylamide aminohydrolase, EC 3.5.1.4
   H2O + Benzamide -> NH3 + Benzoate  (cytosol)
Subsystem: Aminobenzoate degradation

1. Chloroacetic acid halidohydrolase, EC 3.8.1.2, 3.8.1.3
   H2O + Chloroacetic acid <-> H+ + Cl- + Glycolate  (cytosol)
Subsystem: Chlorocyclohexane and chlorobenzene degradation

1. 2-Hydroxy-6-oxoocta-2,4,7-trienoate formylhydrolase, EC 3.7.1.9
   H2O + 2-Hydroxy-6-oxoocta-2,4,7-trienoate -> H+ + Acrylate + Oxopent-4-enoate  (cytosol)
2. AMID5, EC 3.5.1.4
   H2O + Acrylamide -> NH3 + Acrylate  (cytosol)
Subsystem: Styrene degradation

1. 2-Hydroxy-6-oxo-octa-2,4-dienoate acylhydrolase, EC 3.7.1.-
   H2O + 2-Hydroxy-6-oxo-octa-2,4-dienoate -> H+ + Propionate + Oxopent-4-enoate  (cytosol)
Subsystem: Ethylbenzene degradation

1. UDP-N-acetyl-D-mannosamine:N-acetyl-beta-D-, EC 2.4.1.187
   UDP-N-acetyl-D-mannosamine + Undecaprenyl diphospho N-acetyl-glucosamine <-> UDP + N-Acetyl-beta-D-mannosaminyl-1,4-N-acetyl-D- glucosaminyldiphosphoundecaprenol  (cytosol)
Subsystem: poly(ribitol phosphate) wall teichoic acid biosynthesis I (B. subtilis)

1. (S)-3-Hydroxybutanoyl-CoA:NADP+ oxidoreductase, EC 1.1.1.157
   NADPH + H+ + Acetoacetyl-CoA -> NADP + 3-Hydroxybutanoyl-CoA  (cytosol)
Subsystem: acetyl-CoA fermentation to butanoate II

1. sedoheptulose 7-phosphate isomerase, EC 5.-.-.-
   Sedoheptulose7-phosphate <-> D-Glycero-D-manno-heptose7-phosphate  (cytosol)
2. D-glycero-D-manno-heptose 1,7-bisphosphate phosphatase, EC 3.1.-.-
   H2O + D-Glycero-D-manno-heptose1-7-bisphosphate -> Phosphate + H+ + D-Glycero-D-manno-heptose1-phosphate  (cytosol)
Subsystem: Lipopolysaccharide biosynthesis

1. FMNH2:NAD+ oxidoreductase, EC 1.5.1.29
   NADH + FMN + H+ -> NAD + FMNH2  (cytosol)
2. FMNH2:NADP+ oxidoreductase, EC 1.5.1.29
   NADPH + FMN + H+ -> NADP + FMNH2  (cytosol)
Subsystem: Butirosin and neomycin biosynthesis

1. 2-Hydroxy-5-methyl-cis,cis-muconic-semialdehyde formylhydrolase, EC 3.7.1.9
   H2O + 2-Hydroxy-5-methyl-cis,cis-muconic semialdehyde -> Formate + H+ + 2-Hydroxy-cis-hex-2,4-dienoate  (cytosol)
Subsystem: Xylene degradation

1. vestitone:NADP+ oxidoreductase, EC 1.3.1.45
   NADPH + H+ + 2'-Hydroformononetin <-> NADP + Vestitone  (cytosol)
Subsystem: Isoflavonoid biosynthesis

1. S-adenosyl-L-methionine:caffeoyl-CoA 3-O-methyltransferase, EC 2.1.1.104
   S-Adenosyl-L-methionine + 5-Hydroxyferuloyl-CoA <-> S-Adenosyl-homocysteine + H+ + Sinapoyl-CoA  (cytosol)
Subsystem: Phenylpropanoid biosynthesis

1. sedoheptulose-7-phosphate:D-glyceraldehyde-3-phosphate, EC 2.2.1.1
   ribose-5-phosphate + Aminofructose 6-phosphate -> Sedoheptulose7-phosphate + Iminoerythrose 4-phosphate  (cytosol)
Subsystem: Biosynthesis of ansamycins

1. S-adenosyl-L-methionine:precorrin-1 C-methyltransferase, EC 2.1.1.107
   S-Adenosyl-homocysteine + H+ + Precorrin 2 -> S-Adenosyl-L-methionine + Precorrin 1  (cytosol)
2. S-adenosyl-L-methionine:uroporphyrinogen-III C-methyltransferase, EC 2.1.1.107
   S-Adenosyl-homocysteine + H+ + Precorrin 1 -> S-Adenosyl-L-methionine + UroporphyrinogenIII  (cytosol)
Subsystem: adenosylcobalamin biosynthesis II (aerobic)

1. fatty-acid--CoA ligase (tetradecanoate), EC 6.2.1.3
   ATP + CoA + H+ + Myristic acid -> PPi + AMP + Myristoyl-CoA  (cytosol)
Subsystem: long-chain fatty acid activation

1. GDPmannose:dolichyl-phosphate O-beta-D-mannosyltransferase, EC 2.4.1.83
   GDP-mannose + Dolichyl phosphate <-> GDP + Dolichyl phosphate D-mannose  (cytosol)
Subsystem: N-Glycan biosynthesis

1. Rubredoxin:NAD+ oxidoreductase, EC 1.18.1.1, 1.18.1.4
   NAD + Reduced rubredoxin <-> NADH + H+ + Oxidized rubredoxin  (cytosol)
Subsystem: Fatty Acid Degradation

1. Acetyl-CoA:1-alkyl-sn-glycero-3-phosphate 2-O-acetyltransferase, EC 2.3.1.51
   Acyl-CoA + 1-Alkyl-sn-glycero-3-phosphate -> CoA + 2-Acyl-1-alkyl-sn-glycero-3-phosphate  (cytosol)
Subsystem: Ether lipid metabolism

1. N-Acetyl-D-galactosaminyl-(N-acetylneuraminyl)-D-galactosyl-D-, EC 3.2.1.52
   H2O + GM2 -> N-Acetyl-D-chondrosamine + GM3  (cytosol)
Subsystem: Glycosphingolipid biosynthesis - ganglio series

1. rxn07456, EC 6.3.5.5
   2 ATP + NH3 + H2CO3 -> 2 ADP + Phosphate + H+ + Carbamoylphosphate  (cytosol)
Subsystem: UREA CYCLE

1. D-Ala-D-Ala dipeptidase, EC 3.4.13.22, 3.4.17.14
   H2O + Ala-Ala <-> 2 D-Alanine  (cytosol)
Subsystem: vancomycin resistance I

1. rxn07486, EC 2.7.1.69
   L-Ascorbate + H+ + Protein N-pros-phosphohistidine -> Protein histidine + L-Ascorbate 6-phosphate  (cytosol)
Subsystem: Ascorbate and aldarate metabolism

1. rxn07573, EC 1.1.1.-
   NADPH + H+ + 3-Oxostearoyl-CoA -> NADP + 3-Hydroxystearoyl-CoA  (cytosol)
Subsystem: Biosynthesis of unsaturated fatty acids

1. UDP-N-acetylglucosamine:undecaprenylphosphate N-acetylglucosamine -1-phosphate transferase, EC 2.7.8.33
   UDP-N-acetylglucosamine + Undecaprenylphosphate <-> UMP + Undecaprenyl diphospho N-acetyl-glucosamine  (cytosol)
Subsystem: enterobacterial common antigen biosynthesis

1. tamoxifen,NADPH:oxygen oxidoreductase (N-oxide-forming), EC 1.14.13.8
   NADPH + O2 + Tamoxifen -> H2O + NADP + Tamoxifen N-oxide  (cytosol)
Subsystem: Drug metabolism - cytochrome P450

1. acetyl-CoA:demethylphosphinothricin N-acetyltransferase, EC 2.3.1.-, 2.3.1.183
   Acetyl-CoA + Demethylphosphinothricin <-> CoA + N-Adpt  (cytosol)
Subsystem: Phosphonate and phosphinate metabolism

1. ATP synthase (four protons for one ATP) (periplasm), EC 3.6.3.14, 7.1.2.2
   ADP [cytosol] + Phosphate [cytosol] + 4 H+ [extracellularC] -> H2O [cytosol] + ATP [cytosol] + 3 H+ [cytosol]
Subsystem: ATP biosynthesis

1. 4-Methyl-2-oxopentanoate:NAD+ oxidoreductase, EC 1.2.1.25
   ADP + Phosphate + Isovaleryl-CoA -> ATP + CoA + Isovaleric acid  (cytosol)
Subsystem: L-leucine degradation I